A KEGG organism pathway
Organism: Candidatus Arthromitus sp. SFB-mouse-NL (Prokaryotes > Bacteria > Clostridia > Neoarthromitus)
Genes are placed on KEGG's reference pathway by orthology. The organism may not use every step.

[Genes]
  wecA (SFBmNL_01349): Undecaprenyl-phosphate N-acetylglucosaminyl 1-phosphate transferase [K02851; EC 2.7.8.33, 2.7.8.35]

This pathway is O-Antigen repeat unit biosynthesis - Candidatus Arthromitus sp. SFB-mouse-NL.
KEGG pathway aso00542
Class: Metabolism > Glycan biosynthesis and metabolism
